Pathway: Biosynthesis of amino acids - Marinomonas sp. THO17
KEGG pathway math01230
Organism: Marinomonas sp. THO17 (Prokaryotes > Bacteria > other Gammaproteobacteria > Marinomonas)
The steps and any description are KEGG's general ones. This genome's genes are matched to them by orthology.
Only part of this genome's gene assignments is listed here.
Class: Pathway map

[Valine/isoleucine biosynthesis, pyruvate => valine / 2-oxobutanoate => isoleucine (module M00019, complete in this genome)]
Step 1: Pyruvate => (S)-2-Acetolactate. (S)-2-Acetolactate + CO2 <=> 2 Pyruvate (R00226, EC 2.2.1.6). Catalysed by acetolactate synthase I/II/III large subunit: THO17_32380; acetolactate synthase I/III small subunit: ilvN (THO17_32390).
Step 2: (S)-2-Acetolactate <=> 3-Hydroxy-3-methyl-2-oxobutanoic acid (R05071, EC 1.1.1.86). Catalysed by ketol-acid reductoisomerase: ilvC (THO17_28340).
Step 3: 3-Hydroxy-3-methyl-2-oxobutanoic acid => (R)-2,3-Dihydroxy-3-methylbutanoate. (R)-2,3-Dihydroxy-3-methylbutanoate + NADP+ <=> 3-Hydroxy-3-methyl-2-oxobutanoic acid + NADPH + H+ (R04440, EC 1.1.1.86). Catalysed by ketol-acid reductoisomerase: ilvC.
Alternative to steps 2-3: (S)-2-Acetolactate => (R)-2,3-Dihydroxy-3-methylbutanoate. (R)-2,3-Dihydroxy-3-methylbutanoate + NADP+ <=> (S)-2-Acetolactate + NADPH + H+ (R04439, EC 1.1.1.86). Catalysed by ketol-acid reductoisomerase: ilvC.
Step 4: (R)-2,3-Dihydroxy-3-methylbutanoate => 3-Methyl-2-oxobutanoic acid. (R)-2,3-Dihydroxy-3-methylbutanoate <=> 3-Methyl-2-oxobutanoic acid + H2O (R04441, EC 4.2.1.9). Catalysed by dihydroxy-acid dehydratase: ilvD (THO17_16350).
Step 5: 3-Methyl-2-oxobutanoic acid <=> L-Valine. L-Valine + 2-Oxoglutarate <=> 3-Methyl-2-oxobutanoic acid + L-Glutamate (R01214, EC 2.6.1.42). Catalysed by branched-chain amino acid aminotransferase: ilvE (THO17_35470).
Step 6: New starting compound: 2-Oxobutanoate => (S)-2-Aceto-2-hydroxybutanoate. Pyruvate + 2-Oxobutanoate <=> (S)-2-Aceto-2-hydroxybutanoate + CO2 (R08648, EC 2.2.1.6). Catalysed by acetolactate synthase I/II/III large subunit: THO17_32380; acetolactate synthase I/III small subunit: ilvN.
Step 7: (S)-2-Aceto-2-hydroxybutanoate <=> (R)-3-Hydroxy-3-methyl-2-oxopentanoate (R05069, EC 1.1.1.86). Catalysed by ketol-acid reductoisomerase: ilvC.
Step 8: (R)-3-Hydroxy-3-methyl-2-oxopentanoate => (R)-2,3-Dihydroxy-3-methylpentanoate. (R)-2,3-Dihydroxy-3-methylpentanoate + NADP+ <=> (R)-3-Hydroxy-3-methyl-2-oxopentanoate + NADPH + H+ (R05068, EC 1.1.1.86). Catalysed by ketol-acid reductoisomerase: ilvC.
Step 9: (R)-2,3-Dihydroxy-3-methylpentanoate => (S)-3-Methyl-2-oxopentanoic acid. (R)-2,3-Dihydroxy-3-methylpentanoate <=> (S)-3-Methyl-2-oxopentanoic acid + H2O (R05070, EC 4.2.1.9). Catalysed by dihydroxy-acid dehydratase: ilvD.
Step 10: (S)-3-Methyl-2-oxopentanoic acid <=> L-Isoleucine. L-Isoleucine + 2-Oxoglutarate <=> (S)-3-Methyl-2-oxopentanoic acid + L-Glutamate (R02199, EC 2.6.1.42). Catalysed by branched-chain amino acid aminotransferase: ilvE.

[Lysine biosynthesis, succinyl-DAP pathway, aspartate => lysine (module M00016, complete in this genome)]
Step 1: L-Aspartate => 4-Phospho-L-aspartate. ATP + L-Aspartate <=> ADP + 4-Phospho-L-aspartate (R00480, EC 2.7.2.4). Catalysed by aspartate kinase: THO17_16240, THO17_31340.
Step 2: 4-Phospho-L-aspartate => L-Aspartate 4-semialdehyde. L-Aspartate 4-semialdehyde + Orthophosphate + NADP+ <=> 4-Phospho-L-aspartate + NADPH + H+ (R02291, EC 1.2.1.11). Catalysed by aspartate-semialdehyde dehydrogenase: asd (THO17_02840).
Step 3: L-Aspartate 4-semialdehyde => (2S,4S)-4-Hydroxy-2,3,4,5-tetrahydrodipicolinate. L-Aspartate 4-semialdehyde + Pyruvate <=> (2S,4S)-4-Hydroxy-2,3,4,5-tetrahydrodipicolinate + H2O (R10147, EC 4.3.3.7). Catalysed by 4-hydroxy-tetrahydrodipicolinate synthase: dapA_1 (THO17_03300), dapA_2 (THO17_11020).
Step 4: (2S,4S)-4-Hydroxy-2,3,4,5-tetrahydrodipicolinate => 2,3,4,5-Tetrahydrodipicolinate. 2,3,4,5-Tetrahydrodipicolinate + NAD+ + H2O <=> (2S,4S)-4-Hydroxy-2,3,4,5-tetrahydrodipicolinate + NADH + H+ (R04198, EC 1.17.1.8). Catalysed by 4-hydroxy-tetrahydrodipicolinate reductase: dapB (THO17_31230). Alternatively: 2,3,4,5-Tetrahydrodipicolinate + NADP+ + H2O <=> (2S,4S)-4-Hydroxy-2,3,4,5-tetrahydrodipicolinate + NADPH + H+ (R04199, EC 1.17.1.8). Catalysed by 4-hydroxy-tetrahydrodipicolinate reductase: dapB.
Step 5: 2,3,4,5-Tetrahydrodipicolinate => N-Succinyl-2-L-amino-6-oxoheptanedioate. Succinyl-CoA + 2,3,4,5-Tetrahydrodipicolinate + H2O <=> CoA + N-Succinyl-2-L-amino-6-oxoheptanedioate (R04365, EC 2.3.1.117). Catalysed by 2,3,4,5-tetrahydropyridine-2,6-dicarboxylate N-succinyltransferase: dapD (THO17_31900).
Step 6: N-Succinyl-2-L-amino-6-oxoheptanedioate => N-Succinyl-LL-2,6-diaminoheptanedioate. N-Succinyl-LL-2,6-diaminoheptanedioate + 2-Oxoglutarate <=> N-Succinyl-2-L-amino-6-oxoheptanedioate + L-Glutamate (R04475, EC 2.6.1.17). Catalysed by N-succinyldiaminopimelate aminotransferase: dapC (THO17_31910).
Step 7: N-Succinyl-LL-2,6-diaminoheptanedioate => LL-2,6-Diaminoheptanedioate. N-Succinyl-LL-2,6-diaminoheptanedioate + H2O <=> Succinate + LL-2,6-Diaminoheptanedioate (R02734, EC 3.5.1.18). Catalysed by succinyl-diaminopimelate desuccinylase: dapE (THO17_31870).
Step 8: LL-2,6-Diaminoheptanedioate <=> meso-2,6-Diaminoheptanedioate (R02735, EC 5.1.1.7). Catalysed by diaminopimelate epimerase: dapF_1 (THO17_15640), dapF_2 (THO17_27910).
Step 9: meso-2,6-Diaminoheptanedioate => L-Lysine. meso-2,6-Diaminoheptanedioate <=> L-Lysine + CO2 (R00451, EC 4.1.1.20). Catalysed by diaminopimelate decarboxylase: lysA (THO17_15650).

[Shikimate pathway, phosphoenolpyruvate + erythrose-4P => chorismate (module M00022, complete in this genome)]
Step 1: Phosphoenolpyruvate + D-Erythrose 4-phosphate => 2-Dehydro-3-deoxy-D-arabino-heptonate 7-phosphate. Reaction R01826.
Step 2: 2-Dehydro-3-deoxy-D-arabino-heptonate 7-phosphate => 3-Dehydroquinate. 2-Dehydro-3-deoxy-D-arabino-heptonate 7-phosphate <=> 3-Dehydroquinate + Orthophosphate (R03083, EC 4.2.3.4). Catalysed by 3-dehydroquinate synthase: aroB (THO17_25420).
Step 3: 3-Dehydroquinate => 3-Dehydroshikimate. 3-Dehydroquinate <=> 3-Dehydroshikimate + H2O (R03084, EC 4.2.1.10). Catalysed by 3-dehydroquinate dehydratase II: aroQ (THO17_19030).
Step 4: 3-Dehydroshikimate => Shikimate. Shikimate + NADP+ <=> 3-Dehydroshikimate + NADPH + H+ (R02413, EC 1.1.1.25). Catalysed by shikimate dehydrogenase: aroE (THO17_22490).
Step 5: Shikimate => Shikimate 3-phosphate. ATP + Shikimate <=> ADP + Shikimate 3-phosphate (R02412, EC 2.7.1.71). Catalysed by shikimate kinase: aroK (THO17_25410).
Step 6: Shikimate 3-phosphate => 5-O-(1-Carboxyvinyl)-3-phosphoshikimate. Phosphoenolpyruvate + Shikimate 3-phosphate <=> Orthophosphate + 5-O-(1-Carboxyvinyl)-3-phosphoshikimate (R03460, EC 2.5.1.19). Catalysed by 3-phosphoshikimate 1-carboxyvinyltransferase: aroA (THO17_01970).
Step 7: 5-O-(1-Carboxyvinyl)-3-phosphoshikimate => Chorismate. 5-O-(1-Carboxyvinyl)-3-phosphoshikimate <=> Chorismate + Orthophosphate (R01714, EC 4.2.3.5). Catalysed by chorismate synthase: aroC (THO17_04680).

[Glycolysis, core module involving three-carbon compounds (module M00002, complete in this genome)]
Step 1: Glycerone phosphate <=> D-Glyceraldehyde 3-phosphate. D-Glyceraldehyde 3-phosphate <=> Glycerone phosphate (R01015, EC 5.3.1.1). Catalysed by triosephosphate isomerase (TIM): tpiA (THO17_29600).
Step 2: D-Glyceraldehyde 3-phosphate <=> 3-Phospho-D-glyceroyl phosphate. Reaction R01061 or R01063.
Step 3: 3-Phospho-D-glyceroyl phosphate <=> 3-Phospho-D-glycerate. ATP + 3-Phospho-D-glycerate <=> ADP + 3-Phospho-D-glyceroyl phosphate (R01512, EC 2.7.2.3). Catalysed by phosphoglycerate kinase: THO17_24170.
Step 4: 3-Phospho-D-glycerate <=> 2-Phospho-D-glycerate. 2-Phospho-D-glycerate <=> 3-Phospho-D-glycerate (R01518, EC 5.4.2.12). Catalysed by 2,3-bisphosphoglycerate-independent phosphoglycerate mutase: gpmM (THO17_28140).
Step 5: 2-Phospho-D-glycerate <=> Phosphoenolpyruvate. 2-Phospho-D-glycerate <=> Phosphoenolpyruvate + H2O (R00658, EC 4.2.1.11). Catalysed by enolase 1/2/3: eno (THO17_32180).
Step 6: Phosphoenolpyruvate => Pyruvate. ATP + Pyruvate <=> ADP + Phosphoenolpyruvate (R00200, EC 2.7.1.40). Catalysed by pyruvate kinase: pyk (THO17_30570).

[Pentose phosphate pathway, non-oxidative phase, fructose-6P => ribose-5P (module M00007, complete in this genome)]
Step 1: D-Fructose 6-phosphate + D-Glyceraldehyde 3-phosphate <=> D-Erythrose 4-phosphate + D-Xylulose 5-phosphate (R01067, EC 2.2.1.1). Catalysed by transketolase: tkt (THO17_24150).
Step 2: D-Erythrose 4-phosphate + D-Fructose 6-phosphate <=> Sedoheptulose 7-phosphate + D-Glyceraldehyde 3-phosphate. Sedoheptulose 7-phosphate + D-Glyceraldehyde 3-phosphate <=> D-Erythrose 4-phosphate + D-Fructose 6-phosphate (R08575, EC 2.2.1.2). Catalysed by transaldolase: tal (THO17_06820).
Step 3: Sedoheptulose 7-phosphate + D-Glyceraldehyde 3-phosphate <=> D-Ribose 5-phosphate + D-Xylulose 5-phosphate (R01641, EC 2.2.1.1). Catalysed by transketolase: tkt.
Step 4: D-Xylulose 5-phosphate <=> D-Ribulose 5-phosphate. D-Ribulose 5-phosphate <=> D-Xylulose 5-phosphate (R01529, EC 5.1.3.1). Catalysed by ribulose-phosphate 3-epimerase: rpe (THO17_29940).
Step 5: D-Ribulose 5-phosphate <=> D-Ribose 5-phosphate. D-Ribose 5-phosphate <=> D-Ribulose 5-phosphate (R01056, EC 5.3.1.6). Catalysed by ribose 5-phosphate isomerase A: rpiA (THO17_25220).

[Tryptophan biosynthesis, chorismate => tryptophan (module M00023, complete in this genome)]
Step 1: Chorismate => Anthranilate. Chorismate + Ammonia <=> Anthranilate + Pyruvate + H2O (R00985, EC 4.1.3.27). Catalysed by anthranilate synthase component I: trpE (THO17_27860). Alternatively: Chorismate + L-Glutamine <=> Anthranilate + Pyruvate + L-Glutamate (R00986, EC 4.1.3.27). Catalysed by anthranilate synthase component I: trpE.
Step 2: Anthranilate => N-(5-Phospho-D-ribosyl)anthranilate. Reaction R01073.
Step 3: N-(5-Phospho-D-ribosyl)anthranilate => 1-(2-Carboxyphenylamino)-1-deoxy-D-ribulose 5-phosphate. Reaction R03509.
Step 4: 1-(2-Carboxyphenylamino)-1-deoxy-D-ribulose 5-phosphate => Indoleglycerol phosphate. 1-(2-Carboxyphenylamino)-1-deoxy-D-ribulose 5-phosphate <=> Indoleglycerol phosphate + CO2 + H2O (R03508, EC 4.1.1.48). Catalysed by indole-3-glycerol phosphate synthase: trpC (THO17_30000).
Step 5: Indoleglycerol phosphate => L-Tryptophan. L-Serine + Indoleglycerol phosphate <=> L-Tryptophan + D-Glyceraldehyde 3-phosphate + H2O (R02722, EC 4.2.1.20). Catalysed by tryptophan synthase alpha chain: trpA_1 (THO17_05510), trpA_2 (THO17_35990).

[Ornithine biosynthesis, glutamate => ornithine (module M00028, complete in this genome)]
Step 1: L-Glutamate => N-Acetyl-L-glutamate. Acetyl-CoA + L-Glutamate <=> CoA + N-Acetyl-L-glutamate (R00259, EC 2.3.1.1). Catalysed by amino-acid N-acetyltransferase: argA (THO17_30860).
Step 2: N-Acetyl-L-glutamate => N-Acetyl-L-glutamate 5-phosphate. ATP + N-Acetyl-L-glutamate <=> ADP + N-Acetyl-L-glutamate 5-phosphate (R02649, EC 2.7.2.8). Catalysed by acetylglutamate kinase: argB (THO17_27590).
Step 3: N-Acetyl-L-glutamate 5-phosphate => N-Acetyl-L-glutamate 5-semialdehyde. N-Acetyl-L-glutamate 5-semialdehyde + Orthophosphate + NADP+ <=> N-Acetyl-L-glutamate 5-phosphate + NADPH + H+ (R03443, EC 1.2.1.38). Catalysed by N-acetyl-gamma-glutamyl-phosphate reductase: argC (THO17_32470).
Step 4: N-Acetyl-L-glutamate 5-semialdehyde => N-Acetylornithine. Reaction R02283.
Step 5: N-Acetylornithine => L-Ornithine. N-Acetylornithine + H2O <=> Acetate + L-Ornithine (R00669, EC 3.5.1.16). Catalysed by acetylornithine deacetylase: argE (THO17_30870).

[Phenylalanine biosynthesis, chorismate => phenylpyruvate => phenylalanine (module M00024, complete in this genome)]
Step 1: Chorismate <=> Prephenate (R01715, EC 5.4.99.5). Catalysed by chorismate mutase: THO17_09140; chorismate mutase / prephenate dehydratase: pheA (THO17_10230).
Step 2: Prephenate => Phenylpyruvate. Prephenate <=> Phenylpyruvate + H2O + CO2 (R01373, EC 4.2.1.51). Catalysed by chorismate mutase / prephenate dehydratase: pheA.
Step 3: Phenylpyruvate => L-Phenylalanine. L-Phenylalanine + 2-Oxoglutarate <=> Phenylpyruvate + L-Glutamate (R00694, EC 2.6.1.9). Catalysed by histidinol-phosphate aminotransferase: hisC (THO17_31110).

[Cysteine biosynthesis, serine => cysteine (module M00021, complete in this genome)]
Step 1: L-Serine => O-Acetyl-L-serine. L-Serine + Acetyl-CoA <=> O-Acetyl-L-serine + CoA (R00586, EC 2.3.1.30). Catalysed by serine O-acetyltransferase: cysE (THO17_14390).
Step 2: O-Acetyl-L-serine + Hydrogen sulfide => L-Cysteine. O-Acetyl-L-serine + Hydrogen sulfide <=> L-Cysteine + Acetate (R00897, EC 2.5.1.47). Catalysed by cysteine synthase: cysK (THO17_06890).

[Citrate cycle, first carbon oxidation, oxaloacetate => 2-oxoglutarate (module M00010, complete in this genome)]
Step 1: Oxaloacetate + Acetyl-CoA => Citrate. Citrate + CoA <=> Acetyl-CoA + H2O + Oxaloacetate (R00351, EC 2.3.3.1, 2.3.3.5). Catalysed by citrate synthase: gltA (THO17_09720); 2-methylcitrate synthase: prpC (THO17_29180).
Step 2: Citrate => Isocitrate. Reaction R01325 then R01900 or R01324.
Step 3: Isocitrate => 2-Oxoglutarate. Isocitrate + NADP+ <=> Oxalosuccinate + NADPH + H+ (R01899, EC 1.1.1.42). Catalysed by isocitrate dehydrogenase: THO17_12940. Then: Oxalosuccinate <=> 2-Oxoglutarate + CO2 (R00268, EC 1.1.1.42). Catalysed by isocitrate dehydrogenase: THO17_12940. Alternatively: Isocitrate + NADP+ <=> 2-Oxoglutarate + CO2 + NADPH + H+ (R00267, EC 1.1.1.42). Catalysed by isocitrate dehydrogenase: THO17_12940.

[Proline biosynthesis, glutamate => proline (module M00015, complete in this genome)]
Step 1: L-Glutamate => L-Glutamyl 5-phosphate. ATP + L-Glutamate <=> ADP + L-Glutamyl 5-phosphate (R00239, EC 2.7.2.11). Catalysed by glutamate 5-kinase: proB (THO17_25030).
Step 2: L-Glutamyl 5-phosphate => L-Glutamate 5-semialdehyde. Reaction R03313.
Step 3: L-Glutamate 5-semialdehyde => (S)-1-Pyrroline-5-carboxylate. L-Glutamate 5-semialdehyde <=> (S)-1-Pyrroline-5-carboxylate + H2O (R03314). Non-enzymatic.
Step 4: (S)-1-Pyrroline-5-carboxylate => L-Proline. L-Proline + NADP+ <=> (S)-1-Pyrroline-5-carboxylate + NADPH + H+ (R01251, EC 1.5.1.2). Catalysed by pyrroline-5-carboxylate reductase: proC (THO17_27000).

[Methionine biosynthesis, aspartate => homoserine => methionine (module M00017, partly present)]
Step 1: L-Aspartate => 4-Phospho-L-aspartate. Reaction R00480 (THO17_16240, THO17_31340), as in step 1 of module M00016.
Step 2: 4-Phospho-L-aspartate => L-Aspartate 4-semialdehyde. Reaction R02291 (asd), as in step 2 of module M00016.
Step 3: L-Aspartate 4-semialdehyde => L-Homoserine. Reaction R01773 or R01775.
Step 4: L-Homoserine => O-Succinyl-L-homoserine. Reaction R01777.
Step 5: O-Succinyl-L-homoserine => L-Cystathionine. O-Succinyl-L-homoserine + L-Cysteine <=> L-Cystathionine + Succinate (R03260, EC 2.5.1.48). Catalysed by cystathionine gamma-synthase: megL (THO17_28540).
Step 6: From the product of step 3: L-Homoserine => O-Phospho-L-homoserine. Reaction R01771.
Step 7: O-Phospho-L-homoserine => L-Cystathionine. Reaction R13363.
Step 8: L-Cystathionine => L-Homocysteine. Reaction R01286.
Step 9: L-Homocysteine => L-Methionine. 5-Methyltetrahydrofolate + L-Homocysteine <=> Tetrahydrofolate + L-Methionine (R00946, EC 2.1.1.13). Catalysed by 5-methyltetrahydrofolate--homocysteine methyltransferase: metH (THO17_03930). Alternatively: 5-Methyltetrahydropteroyltri-L-glutamate + L-Homocysteine <=> Tetrahydropteroyltri-L-glutamate + L-Methionine (R04405, EC 2.1.1.14). Catalysed by 5-methyltetrahydropteroyltriglutamate--homocysteine methyltransferase: THO17_13670.

[Isoleucine biosynthesis, pyruvate => 2-oxobutanoate (module M00535, partly present)]
Step 1: Pyruvate => (R)-2-Methylmalate. Reaction R07399.
Step 2: (R)-2-Methylmalate => 2-Methylmaleate. (R)-2-Methylmalate <=> 2-Methylmaleate + H2O (R03896, EC 4.2.1.35). Catalysed by 3-isopropylmalate/(R)-2-methylmalate dehydratase large subunit: leuC (THO17_02810); 3-isopropylmalate/(R)-2-methylmalate dehydratase small subunit: leuD (THO17_02820).
Step 3: 2-Methylmaleate => D-erythro-3-Methylmalate. 2-Methylmaleate + H2O <=> D-erythro-3-Methylmalate (R03898, EC 4.2.1.35). Catalysed by 3-isopropylmalate/(R)-2-methylmalate dehydratase large subunit: leuC; 3-isopropylmalate/(R)-2-methylmalate dehydratase small subunit: leuD.
Step 4: D-erythro-3-Methylmalate => 2-Oxobutanoate. 2-Oxobutanoate + CO2 + NADH + H+ <=> D-erythro-3-Methylmalate + NAD+ (R00994, EC 1.1.1.85). Catalysed by 3-isopropylmalate dehydrogenase: leuB (THO17_02830).

[Arginine biosynthesis, ornithine => arginine (module M00844, partly present)]
Step 1: Carbamoyl phosphate + L-Ornithine => L-Citrulline. Carbamoyl phosphate + L-Ornithine <=> Orthophosphate + L-Citrulline (R01398, EC 2.1.3.3). Catalysed by ornithine carbamoyltransferase: argF (THO17_14250).
Step 2: L-Citrulline + L-Aspartate => N-(L-Arginino)succinate. Reaction R01954.
Step 3: N-(L-Arginino)succinate => L-Arginine + Fumarate. N-(L-Arginino)succinate <=> Fumarate + L-Arginine (R01086, EC 4.3.2.1). Catalysed by argininosuccinate lyase: argH (THO17_15670).

[Further reactions]
N-Acetyl-L-citrulline => L-Citrulline. N-Acetyl-L-citrulline + H2O <=> Acetate + L-Citrulline (R09107, EC 3.5.1.16). Catalysed by acetylornithine deacetylase: argE.
L-Threonine => 2-Oxobutanoate. L-Threonine <=> 2-Oxobutanoate + Ammonia (R00996, EC 4.3.1.19). Catalysed by threonine dehydratase: ilvA_1 (THO17_17340), ilvA_2 (THO17_25230).
L-Methionine => S-Adenosyl-L-methionine. Orthophosphate + Diphosphate + S-Adenosyl-L-methionine <=> ATP + L-Methionine + H2O (R00177, EC 2.5.1.6). Catalysed by S-adenosylmethionine synthetase: metK (THO17_24140).
S-Adenosyl-L-homocysteine => S-Ribosyl-L-homocysteine. S-Adenosyl-L-homocysteine + H2O <=> S-Ribosyl-L-homocysteine + Adenine (R00194, EC 3.2.2.9). Catalysed by adenosylhomocysteine nucleosidase: mtnN (THO17_24210).
O-Phospho-L-homoserine => L-Threonine. O-Phospho-L-homoserine + H2O <=> L-Threonine + Orthophosphate (R01466, EC 4.2.3.1). Catalysed by threonine synthase: thrC (THO17_16590).
D-Fructose 1,6-bisphosphate <=> D-Glyceraldehyde 3-phosphate. D-Fructose 1,6-bisphosphate <=> Glycerone phosphate + D-Glyceraldehyde 3-phosphate (R01068, EC 4.1.2.13). Catalysed by fructose-bisphosphate aldolase, class II: fba (THO17_24180).
3-Phosphonooxypyruvate <=> O-Phospho-L-serine. O-Phospho-L-serine + 2-Oxoglutarate <=> 3-Phosphonooxypyruvate + L-Glutamate (R04173, EC 2.6.1.52). Catalysed by phosphoserine aminotransferase: serC (THO17_10240).
3-(4-Hydroxyphenyl)pyruvate => L-Tyrosine. L-Tyrosine + 2-Oxoglutarate <=> 3-(4-Hydroxyphenyl)pyruvate + L-Glutamate (R00734, EC 2.6.1.9). Catalysed by histidinol-phosphate aminotransferase: hisC.
L-Arogenate => L-Phenylalanine. L-Arogenate <=> L-Phenylalanine + H2O + CO2 (R00691, EC 4.2.1.51). Catalysed by chorismate mutase / prephenate dehydratase: pheA.
5-Phospho-alpha-D-ribose 1-diphosphate => 1-(5-Phospho-D-ribosyl)-ATP. 1-(5-Phospho-D-ribosyl)-ATP + Diphosphate <=> ATP + 5-Phospho-alpha-D-ribose 1-diphosphate (R01071, EC 2.4.2.17). Catalysed by ATP phosphoribosyltransferase: hisG (THO17_01770); ATP phosphoribosyltransferase regulatory subunit: THO17_07710.
N-(5'-Phospho-D-1'-ribulosylformimino)-5-amino-1-(5''-phospho-D-ribosyl)-4-imidazolecarboxamide => D-erythro-1-(Imidazol-4-yl)glycerol 3-phosphate. N-(5'-Phospho-D-1'-ribulosylformimino)-5-amino-1-(5''-phospho-D-ribosyl)-4-imidazolecarboxamide + L-Glutamine <=> D-erythro-1-(Imidazol-4-yl)glycerol 3-phosphate + 1-(5'-Phosphoribosyl)-5-amino-4-imidazolecarboxamide + L-Glutamate (R04558, EC 4.3.2.10). Catalysed by imidazole glycerol-phosphate synthase subunit HisF: hisF (THO17_18510); imidazole glycerol-phosphate synthase subunit HisH: hisH (THO17_18500).
D-erythro-1-(Imidazol-4-yl)glycerol 3-phosphate => 3-(Imidazol-4-yl)-2-oxopropyl phosphate. D-erythro-1-(Imidazol-4-yl)glycerol 3-phosphate <=> 3-(Imidazol-4-yl)-2-oxopropyl phosphate + H2O (R03457, EC 4.2.1.19). Catalysed by imidazoleglycerol-phosphate dehydratase: hisB (THO17_18490).
3-(Imidazol-4-yl)-2-oxopropyl phosphate => L-Histidinol phosphate. L-Histidinol phosphate + 2-Oxoglutarate <=> 3-(Imidazol-4-yl)-2-oxopropyl phosphate + L-Glutamate (R03243, EC 2.6.1.9). Catalysed by histidinol-phosphate aminotransferase: hisC.
L-Aspartate 4-semialdehyde => L-2,4-Diaminobutanoate. L-Glutamate + L-Aspartate 4-semialdehyde <=> 2-Oxoglutarate + L-2,4-Diaminobutanoate (R06977, EC 2.6.1.76). Catalysed by diaminobutyrate-2-oxoglutarate transaminase: ectB (THO17_31320).
3-Methyl-2-oxobutanoic acid => alpha-Isopropylmalate. alpha-Isopropylmalate + CoA <=> Acetyl-CoA + 3-Methyl-2-oxobutanoic acid + H2O (R01213, EC 2.3.3.13). Catalysed by 2-isopropylmalate synthase: leuA (THO17_05730).
alpha-Isopropylmalate => (2R,3S)-3-Isopropylmalate. (2R,3S)-3-Isopropylmalate <=> alpha-Isopropylmalate (R10170, EC 4.2.1.33). Catalysed by 3-isopropylmalate/(R)-2-methylmalate dehydratase large subunit: leuC; 3-isopropylmalate/(R)-2-methylmalate dehydratase small subunit: leuD.
(2R,3S)-3-Isopropylmalate => 4-Methyl-2-oxopentanoate. (2R,3S)-3-Isopropylmalate + NAD+ <=> 4-Methyl-2-oxopentanoate + CO2 + NADH + H+ (R10052, EC 1.1.1.85). Catalysed by 3-isopropylmalate dehydrogenase: leuB.
L-Aspartate => L-Asparagine. ATP + L-Aspartate + L-Glutamine + H2O <=> AMP + Diphosphate + L-Asparagine + L-Glutamate (R00578, EC 6.3.5.4). Catalysed by asparagine synthase (glutamine-hydrolysing): asnB (THO17_17880).
L-Glutamate => L-Glutamine. ATP + L-Glutamate + Ammonia <=> ADP + Orthophosphate + L-Glutamine (R00253, EC 6.3.1.2). Catalysed by glutamine synthetase: glnA (THO17_28270).
L-Glutamine => L-Glutamate. 2 L-Glutamate + NADP+ <=> L-Glutamine + 2-Oxoglutarate + NADPH + H+ (R00114, EC 1.4.1.13). Catalysed by glutamate synthase (NADPH) large chain: gltB (THO17_25440).
L-Serine => Pyruvate. L-Serine <=> Pyruvate + Ammonia (R00220, EC 4.3.1.19). Catalysed by threonine dehydratase: ilvA_1, ilvA_2.
(S)-1-Pyrroline-5-carboxylate => L-Proline. L-Proline + NAD+ <=> (S)-1-Pyrroline-5-carboxylate + NADH + H+ (R01248, EC 1.5.1.2). Catalysed by pyrroline-5-carboxylate reductase: proC.
O-Phospho-L-serine => L-Cysteine. O-Phospho-L-serine + Hydrogen sulfide <=> L-Cysteine + Orthophosphate (R07274, EC 2.5.1.47). Catalysed by cysteine synthase: cysK.
O-Acetyl-L-serine => S-Sulfo-L-cysteine. O-Acetyl-L-serine + Thiosulfate <=> S-Sulfo-L-cysteine + Acetate (R03132, EC 2.5.1.144). Catalysed by S-sulfo-L-cysteine synthase (O-acetyl-L-serine-dependent): cysM (THO17_31720).
L-Histidinol => L-Histidine. L-Histidinol + 2 NAD+ + H2O <=> L-Histidine + 2 NADH + 2 H+ (R01158, EC 1.1.1.23). Catalysed by histidinol dehydrogenase: hisD (THO17_01780).
L-Leucine <=> 4-Methyl-2-oxopentanoate. L-Leucine + 2-Oxoglutarate <=> 4-Methyl-2-oxopentanoate + L-Glutamate (R01090, EC 2.6.1.42). Catalysed by branched-chain amino acid aminotransferase: ilvE.

[Modules complete in this genome]
Valine/isoleucine biosynthesis, pyruvate => valine / 2-oxobutanoate => isoleucine (M00019)
Cysteine biosynthesis, serine => cysteine (M00021)
Shikimate pathway, phosphoenolpyruvate + erythrose-4P => chorismate (M00022)
Tryptophan biosynthesis, chorismate => tryptophan (M00023)
Phenylalanine biosynthesis, chorismate => phenylpyruvate => phenylalanine (M00024)
Histidine biosynthesis, PRPP => histidine (M00026)
Ornithine biosynthesis, glutamate => ornithine (M00028)
Ectoine biosynthesis, aspartate => ectoine (M00033)
Citrate cycle, first carbon oxidation, oxaloacetate => 2-oxoglutarate (M00010)
Glycolysis, core module involving three-carbon compounds (M00002)
Pentose phosphate pathway, non-oxidative phase, fructose-6P => ribose-5P (M00007)
Proline biosynthesis, glutamate => proline (M00015)
Lysine biosynthesis, succinyl-DAP pathway, aspartate => lysine (M00016)
Isoleucine biosynthesis, threonine => 2-oxobutanoate => isoleucine (M00570)
Leucine biosynthesis, 2-oxoisovalerate => 2-oxoisocaproate (M00432)
